One subsystem of AGORA2 Helicobacter pylori OK113, a genome-scale metabolic model of Helicobacter pylori OK113, version 2.01: 128 reactions and 104 genes.
Reactions are grouped by the subsystem they have in other AGORA2 strains.

1. Demand for ATP, Cytosolic
   ATP + H2O → ADP + H+ + phosphate  (cytoplasm)

2. DNA replication
   → DNA replication  (cytoplasm)
   Genes: HPOK113_RS02490 and unknown genes and (HPOK113_RS03655 or WP_015427835.1) and unknown gene and HPOK113_RS03720 and HPOK113_RS07440 and (HPOK113_RS06175 or WP_000482462.1) and (HPOK113_RS02645 or HPOK113_RS00685 or WP_015427359.1) and unknown genes and (HPOK113_RS00080 or WP_015427256.1) and HPOK113_RS05240 and HPOK113_RS03235 and unknown genes and HPOK113_RS07090 and (WP_015427652.1 or HPOK113_RS02495)

3. Protein biosynthesis
   → Protein biosynthesis  (cytoplasm)
   Genes: HPOK113_RS00515 and HPOK113_RS05935 and HPOK113_RS05645 and HPOK113_RS05910 and HPOK113_RS07025 and (HPOK113_RS03765 or WP_041199764.1) and HPOK113_RS06410 and HPOK113_RS04545 and HPOK113_RS06475 and HPOK113_RS06490 and HPOK113_RS04290 and HPOK113_RS05860 and HPOK113_RS04980 and HPOK113_RS07625 and HPOK113_RS04005 and HPOK113_RS06525 and HPOK113_RS00710 and HPOK113_RS06470 and HPOK113_RS01100 and HPOK113_RS05890 and HPOK113_RS06440 and HPOK113_RS01580 and HPOK113_RS05885 and HPOK113_RS00725 and HPOK113_RS02445 and HPOK113_RS07190 and HPOK113_RS06445 and HPOK113_RS03450 and HPOK113_RS06155 and unknown genes and HPOK113_RS02920 and HPOK113_RS04930 and HPOK113_RS06535 and HPOK113_RS06405 and HPOK113_RS06180 and HPOK113_RS05665 and HPOK113_RS06500 and HPOK113_RS00485 and HPOK113_RS06520 and unknown gene and HPOK113_RS06510 and HPOK113_RS06455 and HPOK113_RS06450 and HPOK113_RS01585 and HPOK113_RS01010 and HPOK113_RS06480 and HPOK113_RS06420 and HPOK113_RS06170 and (WP_015428153.1 or HPOK113_RS05620) and HPOK113_RS02730 and HPOK113_RS06465 and HPOK113_RS05165 and HPOK113_RS06515 and HPOK113_RS06415 and HPOK113_RS02975 and HPOK113_RS06895 and HPOK113_RS02150 and HPOK113_RS05905 and HPOK113_RS04995 and HPOK113_RS06460 and HPOK113_RS06505 and HPOK113_RS00520 and HPOK113_RS06485 and HPOK113_RS02375 and HPOK113_RS05085 and HPOK113_RS00720 and HPOK113_RS06215 and HPOK113_RS06530 and HPOK113_RS03245 and HPOK113_RS06495 and HPOK113_RS05675 and HPOK113_RS07590 and HPOK113_RS05160 and HPOK113_RS06395 and HPOK113_RS05900 and HPOK113_RS01690

4. RNA transcription
   → RNA transcription  (cytoplasm)
   Genes: HPOK113_RS05895 and HPOK113_RS06400 and (HPOK113_RS03470 or WP_015427804.1) and HPOK113_RS03360 and (WP_015427333.1 or HPOK113_RS00540) and (WP_015428337.1 or HPOK113_RS07030) and unknown gene and HPOK113_RS05895 and HPOK113_RS05650 and HPOK113_RS07365 and unknown genes

Boundary reactions, cytoplasm, leaves the system: 4-Hydroxy-benzyl alcohol; 5-deoxyribose; 5-Methylthio-D-ribose; S-Adenosyl-4-methylthio-2-oxobutanoate; Sodium; Biotin; 5-Deoxyadenosine; L-homocysteine; KDO(2)-lipid IV(A) with laurate.

Boundary reactions, cytoplasm, both ways: 4,5-dihydroxy-2,3-pentanedione; Produced biomass; Sulfur.

Boundary reactions, extracellular, both ways: 7-Aminoclonazepam; chenodeoxycholate; Acetoacetate; Adenine; Adenosylcobalamin; 2-Oxoglutarate; L-alanine; L-alanyl-L-aspartate; L-alanyl-L-glutamine; L-alanyl-L-glutamate; L-alanylglycine; L-alanyl-L-histidine; L-alanyl-L-leucine; L-alanyl-L-threonine; 7-Amino Nitrozepam; L-arginine; L-asparagine; L-aspartate; Biotin; Butyrate; benzoate; Benzamide; calcium(2+); Cadmium; L-cysteinylglycine; Chloramphenicol; Cholate; Chloride; Carbon dioxide; Co2+; Cu2+; L-cysteine; Clonazepam; deoxycholic acid; laurate; glycochenodeoxycholate; Fe2+; Fe3+; Folate; Fumarate; D-Galactose; glycocholate; D-glucose; D-gluconate; L-glutamine; L-glutamate; Glycine; Glycyl-L-asparagine; Glycyl-L-aspartate; glycine betaine; Gly-Cys; Glycyl-L-glutamine; Glycyl-L-glutamate; Glycylleucine; Glycyl-L-methionine; Glycylphenylalanine; Glycylproline; Glycyl-L-tyrosine; proton; Water; Hydrogen sulfide; Hg2+; L-histidine; Hypoxanthine; L-isoleucine; potassium; L-lactate; L-leucine; L-lysine; L-malate; D-Methionine; L-methionine; L-methionyl-L-alanine; L-methionine-R-sulfoxide; L-Methionine Sulfoxide; magnesium; Mn2+; Menaquinone 8; Sodium; Nicotinamide; Nitrosochloramphenicol; Ammonium; nickel; Nitrite; Nitrazepam, Benzalin, Neozepam; O2; Lead; L-phenylalanine; Protoheme; hydrogenphosphate; Pimelate; (R)-Pantothenate; Diphosphate; L-proline; Putrescine; Pyridoxine; Pyruvate; Riboflavin; L-serine; sulfate; Spermidine; Succinate; Taurine; taurocholate; taurochenodeoxycholate; Taurodeoxycholic acid; Thiamin; Thymidine; tetradecanoate (n-C14:0); Urea; L-valine; Zinc.

Subsystem: Exchange/demand reaction